28133.90 (emmamglass/PATHGENN): Pyruvate metabolism
Organism: Prevotella nigrescens
6 reactions and 9 genes.
The model file names no subsystems; reactions are grouped by the subsystem or pathway that their identifiers have in BiGG, VMH, KEGG or MetaCyc, so a group may be only a fragment of its pathway.
Identifiers like dsa:Desal_3000 are KEGG genes, often of other species, which seem to stand in for this genome's matching genes.

1. Glyoxalase Ii, EC 3.1.2.6
   (R)-S-Lactoylglutathione + H2O <=> GSH + D-Lactate + H+  (cytosol)
   Genes: dsa:Desal_3000 or mgos:DIU38_001690 or pit:PIN17_0304 or fad:CDH04_07855

2. Malate Dehydrogenase (Oxaloacetate Decarboxylating) (Nadp+), EC 1.1.1.40
   NADP + L-Malate <=> NADPH + CO2 + Pyruvate  (cytosol)
   Genes: pit:PIN17_0158

3. NTP:pyruvate O2-phosphotransferase, EC 2.7.1.40
   NTP + Pyruvate <=> NDP + Phosphoenolpyruvate + H+  (cytosol)
   Genes: pit:PIN17_A1358

4. Pyruvate:oxygen 2-oxidoreductase (phosphorylating), EC 1.2.3.3
   O2 + Phosphate + Pyruvate + H+ => Acetylphosphate + CO2 + H2O2  (cytosol)
   Genes: vbs:EGM51_17555

5. Ppdk, EC 2.7.9.1
   ATP + Phosphate + Pyruvate => PPi + AMP + Phosphoenolpyruvate + 2 H+  (cytosol)
   Genes: pit:PIN17_A1514

6. Pyruvate Formate Lyase, EC 2.3.1.54
   CoA + Pyruvate <=> Acetyl-CoA + Formate  (cytosol)
   Genes: pit:PIN17_0386